Aflatoxin biosynthesis in Clostridium saccharolyticum (strain ATCC 35040 / DSM 2544 / NRCC 2533 / WM1)
Subsystem of Path2Models BMID000000141057, a genome-scale metabolic model of Clostridium saccharolyticum (strain ATCC 35040 / DSM 2544 / NRCC 2533 / WM1). It holds 1 reaction and 3 genes.
The model assigns no subsystems; reactions are grouped by the KEGG pathway of their KEGG reaction, so a group may be only a fragment of its pathway. Arrows are two-way because the pipeline did not curate directions.

- H(+) + malonyl-CoA(5-) + ADP + phosphate <-> acetyl-CoA(4-) + ATP + bicarbonate in the intracellular. Acetyl-CoA:carbon-dioxide ligase (ADP-forming) (EC 6.4.1.2), encoded by Closa_0036 or Closa_0038 or Closa_0039.

Genes: Closa_0036, Closa_0038, Closa_0039